AGORA2 Collinsella aerofaciens ATCC 25986: Terpenoid backbone biosynthesis
Organism: Collinsella aerofaciens ATCC 25986
10 reactions and 7 genes.

reaction | equation | compartment | EC | gene rule | PMID
1-deoxy-D-xylulose 5-phosphate synthase | Glyceraldehyde 3-phosphate + proton + Pyruvate => Carbon dioxide + 1-deoxy-D-xylulose 5-phosphate | cytosol | 4.1.3.37 | 411903.6.848.peg | -
1-deoxy-D-xylulose reductoisomerase, reversible | 1-deoxy-D-xylulose 5-phosphate + proton + Nicotinamide adenine dinucleotide phosphate - reduced <=> 2-C-methyl-D-erythritol 4-phosphate + Nicotinamide adenine dinucleotide phosphate | cytosol | 1.1.1.267 | 411903.6.peg.1919 | -
2-C-methyl-D-erythritol 4-phosphate cytidylyltransferase | 2-C-methyl-D-erythritol 4-phosphate + CTP + proton => 4-(cytidine 5-diphospho)-2-C-methyl-D-erythritol + Diphosphate | cytosol | 2.7.7.60 | 411903.6.peg.917 | -
4-(cytidine 5-diphospho)-2-C-methyl-D-erythritol kinase | 4-(cytidine 5-diphospho)-2-C-methyl-D-erythritol + ATP => 2-phospho-4-(cytidine 5-diphospho)-2-C-methyl-D-erythritol + ADP + proton | cytosol | 2.7.1.148 | 411903.6.peg.903 | -
2-C-methyl-D-erythritol 2,4-cyclodiphosphate synthase | 2-phospho-4-(cytidine 5-diphospho)-2-C-methyl-D-erythritol => 2-C-methyl-D-erythritol 2,4-cyclodiphosphate + CMP | cytosol | 4.6.1.12 | 411903.6.peg.918 | -
2C-methyl-D-erythritol 2,4 cyclodiphosphate dehydratase | 2-C-methyl-D-erythritol 2,4-cyclodiphosphate + Nicotinamide adenine dinucleotide - reduced => 1-hydroxy-2-methyl-2-(E)-butenyl 4-diphosphate + Water + Nicotinamide adenine dinucleotide | cytosol | 1.17.7.1 | 411903.6.peg.1921 | -
1-hydroxy-2-methyl-2-(E)-butenyl 4-diphosphate reductase (dmpp) | 1-hydroxy-2-methyl-2-(E)-butenyl 4-diphosphate + proton + Nicotinamide adenine dinucleotide - reduced => Dimethylallyl diphosphate + Water + Nicotinamide adenine dinucleotide | cytosol | 1.17.1.2 | 411903.6.peg.1853 | -
4-hydroxy-3-methylbut-2-enyl diphosphate reductase (NADP), reversible | 1-hydroxy-2-methyl-2-(E)-butenyl 4-diphosphate + proton + Nicotinamide adenine dinucleotide phosphate - reduced <=> Dimethylallyl diphosphate + Water + Nicotinamide adenine dinucleotide phosphate | cytosol | 1.17.1.2 | 411903.6.peg.1853 | -
1-hydroxy-2-methyl-2-(E)-butenyl 4-diphosphate reductase (ipdp) | 1-hydroxy-2-methyl-2-(E)-butenyl 4-diphosphate + proton + Nicotinamide adenine dinucleotide - reduced => Water + Isopentenyl diphosphate + Nicotinamide adenine dinucleotide | cytosol | 1.17.1.2 | 411903.6.peg.1853 | -
isopentenyl-diphosphateNAD(P)+ oxidoreductase | 1-hydroxy-2-methyl-2-(E)-butenyl 4-diphosphate + proton + Nicotinamide adenine dinucleotide phosphate - reduced => Water + Isopentenyl diphosphate + Nicotinamide adenine dinucleotide phosphate | cytosol | 1.17.1.2 | 411903.6.peg.1853 | -